Flagellar assembly - Streptococcus pneumoniae SPN034183 (serotype 3)
KEGG pathway spnu02040
Organism: Streptococcus pneumoniae SPN034183 (serotype 3) (Prokaryotes > Bacteria > Bacilli > Streptococcus)
The steps and any description are KEGG's general ones. This genome's genes are matched to them by orthology.
Class: Cellular Processes > Cell motility

Genes:
* SPN034183_01960: extracellular solute-binding protein [K02424]
* rpoD (SPN034183_09840): RNA polymerase sigma factor RpoD [K03086]
